4-deoxy-L-threo-hex-4-enopyranuronate degradation in Bacteroides thetaiotaomicron
Subsystem of Generated by homology with MetaCyc database (JunGeng/Microbiota-D3), a genome-scale metabolic model of Bacteroides thetaiotaomicron. It holds 4 reactions and 5 genes.

1. 2-keto-3-deoxygluconate kinase;2-dehydro-3-deoxygluconokinase;2-keto-3-deoxy-gluconate kinase;2-dehydro-3-deoxy-D-gluconate kinase;2-dehydro-3-deoxygluconate kinase, EC 2.7.1.178, 2.7.1.45
   2-dehydro-3-deoxy-D-gluconate + ATP -> 2-dehydro-3-deoxy-D-gluconate 6-phosphate + ADP + H+  (system)
   Genes: NP_809401.1
   Rhea 14798; KEGG R01541

2. 2-dehydro-3-deoxy-D-gluconate-6-phosphate aldolase;2-keto-3-deoxygluconate 6-phosphate aldolase;2-dehydro-3-deoxy-phosphogluconate aldolase;2-dehydro-3-deoxy-D-gluconate-6-phosphate D-glyceraldehyde-3-phosphate-lyase (pyruvate-forming), EC 4.1.2.55, 4.1.2.14
   2-dehydro-3-deoxy-D-gluconate 6-phosphate -> D-glyceraldehyde 3-phosphate + pyruvate  (system)
   Genes: NP_809402.1
   Rhea 17090; KEGG R05605

3. 5-dehydro-4-deoxy-D-glucuronate isomerase;4-deoxy-L-threo-5-hexosulose-uronate ketol-isomerase, EC 5.3.1.17
   5-dehydro-4-deoxy-D-glucuronate <-> 3-deoxy-D-glycero-2,5-hexodiulosonate  (system)
   Genes: NP_812143.1 or NP_813017.1
   Rhea 23899; KEGG R04383

4. 2,5-didehydro-3-deoxy-L-galactonate 5-reductase;2-dehydro-3-deoxy-D-gluconate 5-dehydrogenase;2-keto-3-deoxy-D-gluconate dehydrogenase, EC 1.1.1.127
   2-dehydro-3-deoxy-D-gluconate + NAD+ <-> 3-deoxy-D-glycero-2,5-hexodiulosonate + NADH + H+  (system)
   Genes: NP_812144.1
   Rhea 24235; KEGG R01542